A KEGG organism pathway
Organism: Leptolinea sp. HRD-7 (Prokaryotes > Bacteria > Chloroflexota > Leptolinea) (part 2 of 2)
Genes are placed on KEGG's reference pathway by orthology. The organism may not use every step.

Further reactions
3-(O-Geranylgeranyl)-sn-glycerol 1-phosphate <=> 2,3-Bis-(O-geranylgeranyl)-sn-glycerol 1-phosphate. Geranylgeranyl diphosphate + 3-(O-Geranylgeranyl)-sn-glycerol 1-phosphate <=> Diphosphate + 2,3-Bis-(O-geranylgeranyl)-sn-glycerol 1-phosphate (R04520, EC 2.5.1.42). Catalysed by geranylgeranylglycerol-phosphate geranylgeranyltransferase: hrd7_12650.
Pyruvate <=> Phosphoenolpyruvate. ATP + Pyruvate <=> ADP + Phosphoenolpyruvate (R00200, EC 2.7.1.40). Catalysed by pyruvate kinase: hrd7_27300.
Pyruvate <=> Acetyl-CoA. Pyruvate + CoA + NAD+ <=> Acetyl-CoA + CO2 + NADH + H+ (R00209, EC 1.2.1.104). Catalysed by pyruvate dehydrogenase E1 component subunit alpha: pdhA (hrd7_31340); pyruvate dehydrogenase E1 component subunit beta: hrd7_31330; dihydrolipoyl dehydrogenase: hrd7_19750; pyruvate dehydrogenase E2 component (dihydrolipoyllysine-residue acetyltransferase): hrd7_31320.
Pyruvate <=> Acetyl-CoA. 2 Reduced ferredoxin + Acetyl-CoA + CO2 + 2 H+ <=> 2 Oxidized ferredoxin + Pyruvate + CoA (R01196, EC 1.2.7.1, 1.2.7.11). Catalysed by 2-oxoglutarate/2-oxoacid ferredoxin oxidoreductase subunit alpha: hrd7_10980, hrd7_27320; 2-oxoglutarate/2-oxoacid ferredoxin oxidoreductase subunit beta: hrd7_10970, hrd7_27310; pyruvate-ferredoxin/flavodoxin oxidoreductase: hrd7_11410.
L-Tyrosine <=> 3-(4-Hydroxyphenyl)pyruvate. L-Tyrosine + 2-Oxoglutarate <=> 3-(4-Hydroxyphenyl)pyruvate + L-Glutamate (R00734, EC 2.6.1.9). Catalysed by histidinol-phosphate aminotransferase: hisC.
Dimethylallyl diphosphate <=> tRNA containing 6-isopentenyladenosine. Dimethylallyl diphosphate + tRNA adenine <=> Diphosphate + tRNA containing 6-isopentenyladenosine (R01122, EC 2.5.1.75). Catalysed by tRNA dimethylallyltransferase: miaA (hrd7_29180).
6-Amino-6-deoxyfutalosine <=> Futalosine. 6-Amino-6-deoxyfutalosine + H2O <=> Futalosine + Ammonia (R10695, EC 3.5.4.40). Catalysed by aminodeoxyfutalosine deaminase: hrd7_30670.
2-Oxoglutarate <=> (R)-2-Hydroxybutane-1,2,4-tricarboxylate. Acetyl-CoA + H2O + 2-Oxoglutarate <=> (R)-2-Hydroxybutane-1,2,4-tricarboxylate + CoA (R00271, EC 2.3.3.14). Catalysed by homocitrate synthase: hrd7_27850.
(R)-2-Hydroxybutane-1,2,4-tricarboxylate <=> (Z)-But-1-ene-1,2,4-tricarboxylate. (R)-2-Hydroxybutane-1,2,4-tricarboxylate <=> (Z)-But-1-ene-1,2,4-tricarboxylate + H2O (R03444, EC 4.2.1.114). Catalysed by methanogen homoaconitase large subunit: leuC_2 (hrd7_27860); methanogen homoaconitase small subunit: leuD_2 (hrd7_27870).
2-Oxoglutarate <=> Succinyl-CoA. 2 Reduced ferredoxin + Succinyl-CoA + CO2 + 2 H+ <=> 2 Oxidized ferredoxin + 2-Oxoglutarate + CoA (R01197, EC 1.2.7.11, 1.2.7.3). Catalysed by 2-oxoglutarate/2-oxoacid ferredoxin oxidoreductase subunit alpha: hrd7_10980, hrd7_27320; 2-oxoglutarate/2-oxoacid ferredoxin oxidoreductase subunit beta: hrd7_10970, hrd7_27310; 2-oxoglutarate ferredoxin oxidoreductase subunit delta: hrd7_10990; 2-oxoglutarate ferredoxin oxidoreductase subunit gamma: hrd7_10960.
2-Oxoglutarate <=> Succinyl-CoA. 2-Oxoglutarate + CoA + NAD+ <=> Succinyl-CoA + CO2 + NADH + H+ (R08549, EC 1.2.1.105). Catalysed by dihydrolipoyl dehydrogenase: hrd7_19750.
L-Glutamate <=> 2-Oxoglutarate. 2 L-Glutamate + NADP+ <=> L-Glutamine + 2-Oxoglutarate + NADPH + H+ (R00114, EC 1.4.1.13). Catalysed by glutamate synthase (NADPH) large chain: gltB (hrd7_07070); glutamate synthase (NADPH) small chain: gltD (hrd7_07060), hrd7_19660.
L-Glutamate <=> L-Glutamyl 5-phosphate. ATP + L-Glutamate <=> ADP + L-Glutamyl 5-phosphate (R00239, EC 2.7.2.11). Catalysed by glutamate 5-kinase: proB (hrd7_20800).
Protoporphyrin <=> Magnesium protoporphyrin. ATP + Protoporphyrin + Magnesium cation + H2O <=> ADP + Orthophosphate + Magnesium protoporphyrin + 2 H+ (R03877, EC 6.6.1.1). Catalysed by magnesium chelatase subunit I: hrd7_16750.
3-Phospho-D-glycerate <=> 3-Phospho-D-glyceroyl phosphate. ATP + 3-Phospho-D-glycerate <=> ADP + 3-Phospho-D-glyceroyl phosphate (R01512, EC 2.7.2.3). Catalysed by phosphoglycerate kinase: pgk (hrd7_30960).
3-Phospho-D-glycerate <=> 3-Phosphonooxypyruvate. 3-Phospho-D-glycerate + NAD+ <=> 3-Phosphonooxypyruvate + NADH + H+ (R01513, EC 1.1.1.95). Catalysed by D-3-phosphoglycerate dehydrogenase / 2-oxoglutarate reductase: hrd7_21910.
L-Serine <=> Pyruvate. L-Serine <=> Pyruvate + Ammonia (R00220, EC 4.3.1.17). Catalysed by L-serine dehydratase: hrd7_14050.
L-Cystathionine <=> L-Homocysteine. L-Cystathionine + H2O <=> L-Homocysteine + Ammonia + Pyruvate (R01286, EC 4.4.1.13). Catalysed by cysteine-S-conjugate beta-lyase: hrd7_21840.
L-Homocysteine <=> L-Methionine. 5-Methyltetrahydrofolate + L-Homocysteine <=> Tetrahydrofolate + L-Methionine (R00946, EC 2.1.1.13). Catalysed by 5-methyltetrahydrofolate--homocysteine methyltransferase: hrd7_24160; methionine synthase / methylenetetrahydrofolate reductase (NADH): metF-2 (hrd7_24150).
2-(2'-Methylthio)ethylmalic acid <=> 3-(2'-Methylthio)ethylmalic acid (R08620, EC 4.2.1.170). Catalysed by 3-isopropylmalate/(R)-2-methylmalate dehydratase large subunit: leuC_1.
2-Oxo-5-methylthiopentanoic acid <=> Homomethionine. 2-Oxo-5-methylthiopentanoic acid + L-Amino acid <=> Homomethionine + 2-Oxo acid (R08622, EC 2.6.1.-). Catalysed by branched-chain amino acid aminotransferase: ilvE.
L-Homocysteine <=> L-Methionine. 5-Methyltetrahydropteroyltri-L-glutamate + L-Homocysteine <=> Tetrahydropteroyltri-L-glutamate + L-Methionine (R04405, EC 2.1.1.14). Catalysed by 5-methyltetrahydropteroyltriglutamate--homocysteine methyltransferase: metE (hrd7_33640).
D-Glycerate <=> 2-Phospho-D-glycerate. D-Glycerate + ATP <=> 2-Phospho-D-glycerate + ADP (R08572, EC 2.7.1.165). Catalysed by glycerate 2-kinase: hrd7_22870.
2-Phospho-D-glycerate <=> Phosphoenolpyruvate. 2-Phospho-D-glycerate <=> Phosphoenolpyruvate + H2O (R00658, EC 4.2.1.11). Catalysed by enolase 1/2/3: eno (hrd7_01480), eno2 (hrd7_11050).
2-Phospho-D-glycerate <=> 3-Phospho-D-glycerate (R01518, EC 5.4.2.11, 5.4.2.12). Catalysed by 2,3-bisphosphoglycerate-dependent phosphoglycerate mutase: gpmA (hrd7_14490); 2,3-bisphosphoglycerate-independent phosphoglycerate mutase: apgM (hrd7_31620).
Ammonia <=> Carbamoyl phosphate. ATP + Ammonia + HCO3- <=> ADP + Carbamoyl phosphate + H2O (R00150, EC 2.7.2.2). Catalysed by carbamate kinase: hrd7_25930.
Ammonia <=> L-Glutamine. L-Glutamine + H2O <=> L-Glutamate + Ammonia (R00256, EC 3.5.1.2, 6.3.5.5). Catalysed by carbamoyl-phosphate synthase large subunit: hrd7_12830; carbamoyl-phosphate synthase small subunit: carA; phosphoribosylformylglycinamidine synthase subunit PurQ / glutaminase: purQ (hrd7_18650).
L-Proline <=> (S)-1-Pyrroline-5-carboxylate. L-Proline + NAD+ <=> (S)-1-Pyrroline-5-carboxylate + NADH + H+ (R01248, EC 1.5.1.2). Catalysed by pyrroline-5-carboxylate reductase: proC_2 (hrd7_21820).
L-Proline <=> (S)-1-Pyrroline-5-carboxylate. L-Proline + NADP+ <=> (S)-1-Pyrroline-5-carboxylate + NADPH + H+ (R01251, EC 1.5.1.2). Catalysed by pyrroline-5-carboxylate reductase: proC_2.
ATP + Glycerol <=> ADP + sn-Glycerol 3-phosphate (R00847, EC 2.7.1.30). Catalysed by glycerol kinase: glpK (hrd7_23190).
Links D-Glyceraldehyde and D-Glycerate. D-Glyceraldehyde + NAD+ + H2O <=> D-Glycerate + NADH + H+ (R01752, EC 1.2.1.3). Catalysed by aldehyde dehydrogenase (NAD+): aldH.
1,2-Diacyl-sn-glycerol <=> Phosphatidate. ATP + 1,2-Diacyl-sn-glycerol <=> ADP + Phosphatidate (R02240, EC 2.7.1.107). Catalysed by diacylglycerol kinase (ATP): hrd7_26810.
ADP <=> ATP. ATP + NDP <=> ADP + Nucleoside triphosphate (R00331, EC 2.7.4.6). Catalysed by nucleoside-diphosphate kinase: hrd7_29160.
L-Ornithine <=> L-Glutamate 5-semialdehyde. L-Ornithine + 2-Oxoglutarate <=> L-Glutamate 5-semialdehyde + L-Glutamate (R00667, EC 2.6.1.13). Catalysed by ornithine--oxo-acid transaminase: rocD (hrd7_27280).
L-Glutamate 5-semialdehyde <=> L-Glutamyl 5-phosphate. L-Glutamate 5-semialdehyde + Orthophosphate + NADP+ <=> L-Glutamyl 5-phosphate + NADPH + H+ (R03313, EC 1.2.1.41). Catalysed by glutamate-5-semialdehyde dehydrogenase: proA (hrd7_20790).
sn-Glycerol 3-phosphate <=> Glycerone phosphate. sn-Glycerol 3-phosphate + FAD <=> Glycerone phosphate + FADH2 (R00848, EC 1.1.5.3). Catalysed by glycerol-3-phosphate dehydrogenase: hrd7_23180.
D-Ribulose 5-phosphate <=> D-Xylulose 5-phosphate (R01529, EC 5.1.3.1). Catalysed by ribulose-phosphate 3-epimerase: rpe (hrd7_32600).
D-Fructose 6-phosphate <=> D-Fructose 1,6-bisphosphate. ATP + D-Fructose 6-phosphate <=> ADP + D-Fructose 1,6-bisphosphate (R00756, EC 2.7.1.11). Catalysed by 6-phosphofructokinase 1: pfkA_2 (hrd7_22780); ATP-dependent phosphofructokinase / diphosphate-dependent phosphofructokinase: hrd7_02520, pfkA_1 (hrd7_10370), pfk-2 (hrd7_22440).
D-Fructose 1,6-bisphosphate <=> Glycerone phosphate + D-Glyceraldehyde 3-phosphate (R01068, EC 4.1.2.13). Catalysed by fructose-bisphosphate aldolase, class II: hrd7_08490, hrd7_20510, hrd7_28280.
D-Glyceraldehyde 3-phosphate <=> Glycerone phosphate (R01015, EC 5.3.1.1). Catalysed by triosephosphate isomerase (TIM): tpiA (hrd7_01350).
D-Glyceraldehyde 3-phosphate <=> 3-Phospho-D-glyceroyl phosphate. D-Glyceraldehyde 3-phosphate + Orthophosphate + NAD+ <=> 3-Phospho-D-glyceroyl phosphate + NADH + H+ (R01061, EC 1.2.1.12). Catalysed by glyceraldehyde 3-phosphate dehydrogenase (phosphorylating): hrd7_30970.
D-Glyceraldehyde 3-phosphate + D-Fructose 6-phosphate <=> D-Erythrose 4-phosphate + D-Xylulose 5-phosphate. D-Fructose 6-phosphate + D-Glyceraldehyde 3-phosphate <=> D-Erythrose 4-phosphate + D-Xylulose 5-phosphate (R01067, EC 2.2.1.1). Catalysed by transketolase: hrd7_30160.
D-Glyceraldehyde 3-phosphate + Sedoheptulose 7-phosphate <=> D-Xylulose 5-phosphate + D-Ribose 5-phosphate. Sedoheptulose 7-phosphate + D-Glyceraldehyde 3-phosphate <=> D-Ribose 5-phosphate + D-Xylulose 5-phosphate (R01641, EC 2.2.1.1). Catalysed by transketolase: hrd7_30160.
D-Ribose 5-phosphate <=> 5-Phospho-alpha-D-ribose 1-diphosphate. ATP + D-Ribose 5-phosphate <=> AMP + 5-Phospho-alpha-D-ribose 1-diphosphate (R01049, EC 2.7.6.1). Catalysed by ribose-phosphate pyrophosphokinase: prs (hrd7_16700).
D-Ribose 5-phosphate <=> D-Ribulose 5-phosphate (R01056, EC 5.3.1.6). Catalysed by ribose 5-phosphate isomerase B: hrd7_02970, hrd7_30150.
D-Glyceraldehyde 3-phosphate + Sedoheptulose 7-phosphate <=> D-Erythrose 4-phosphate + D-Fructose 6-phosphate. Sedoheptulose 7-phosphate + D-Glyceraldehyde 3-phosphate <=> D-Erythrose 4-phosphate + D-Fructose 6-phosphate (R08575, EC 2.2.1.2). Catalysed by transaldolase / glucose-6-phosphate isomerase: hrd7_30140.
D-Fructose 6-phosphate <=> D-Fructose 1,6-bisphosphate. Diphosphate + D-Fructose 6-phosphate <=> Orthophosphate + D-Fructose 1,6-bisphosphate (R00764, EC 2.7.1.90). Catalysed by ATP-dependent phosphofructokinase / diphosphate-dependent phosphofructokinase: hrd7_02520, pfkA_1, pfk-2.
L-2-Aminoadipate <=> 2-Oxoadipate. L-2-Aminoadipate + 2-Oxoglutarate <=> 2-Oxoadipate + L-Glutamate (R01939, EC 2.6.1.39). Catalysed by 2-aminoadipate transaminase: hrd7_29660.
2-Oxoadipate <=> Glutaryl-CoA. 2-Oxoadipate + CoA + NAD+ <=> Glutaryl-CoA + CO2 + NADH + H+ (R01933, EC 1.2.1.-). Catalysed by dihydrolipoyl dehydrogenase: hrd7_19750.
Indole <=> L-Tryptophan. L-Serine + Indole <=> L-Tryptophan + H2O (R00674, EC 4.2.1.20). Catalysed by tryptophan synthase alpha chain: trpA; tryptophan synthase beta chain: trpB_1; tryptophan synthase beta chain: trpB_2.
Isocitrate <=> Oxalosuccinate. Isocitrate + NADP+ <=> Oxalosuccinate + NADPH + H+ (R01899, EC 1.1.1.42). Catalysed by isocitrate dehydrogenase: icd (hrd7_20830).
Oxalosuccinate <=> 2-Oxoglutarate. Oxalosuccinate <=> 2-Oxoglutarate + CO2 (R00268, EC 1.1.1.42). Catalysed by isocitrate dehydrogenase: icd.
(S)-Malate <=> Fumarate. (S)-Malate <=> Fumarate + H2O (R01082, EC 4.2.1.2). Catalysed by fumarate hydratase, class II: hrd7_29280.
alpha-D-Glucose 6-phosphate <=> beta-D-Glucose 6-phosphate (R02739, EC 5.3.1.9). Catalysed by transaldolase / glucose-6-phosphate isomerase: hrd7_30140.
beta-D-Glucose 6-phosphate <=> D-Glucono-1,5-lactone 6-phosphate. beta-D-Glucose 6-phosphate + NADP+ <=> D-Glucono-1,5-lactone 6-phosphate + NADPH + H+ (R02736, EC 1.1.1.363, 1.1.1.49). Catalysed by glucose-6-phosphate 1-dehydrogenase: zwf (hrd7_24450).
6-Phospho-D-gluconate <=> D-Ribulose 5-phosphate. 6-Phospho-D-gluconate + NADP+ <=> D-Ribulose 5-phosphate + CO2 + NADPH + H+ (R01528, EC 1.1.1.44). Catalysed by 6-phosphogluconate dehydrogenase: gndA (hrd7_24440).
6-Phospho-D-gluconate <=> D-Ribulose 5-phosphate. 6-Phospho-D-gluconate + NAD+ <=> D-Ribulose 5-phosphate + CO2 + NADH + H+ (R10221, EC 1.1.1.343). Catalysed by 6-phosphogluconate dehydrogenase: gndA.
beta-D-Glucose 6-phosphate <=> D-Glucono-1,5-lactone 6-phosphate. beta-D-Glucose 6-phosphate + NAD+ <=> D-Glucono-1,5-lactone 6-phosphate + NADH + H+ (R10907, EC 1.1.1.363). Catalysed by glucose-6-phosphate 1-dehydrogenase: zwf.
alpha-D-Glucose 6-phosphate <=> beta-D-Fructose 6-phosphate (R02740, EC 5.3.1.9). Catalysed by transaldolase / glucose-6-phosphate isomerase: hrd7_30140.
alpha-D-Glucose 6-phosphate <=> D-Fructose 6-phosphate (R13199, EC 5.3.1.9). Catalysed by transaldolase / glucose-6-phosphate isomerase: hrd7_30140.
D-Gluconic acid <=> 6-Phospho-D-gluconate. ATP + D-Gluconic acid <=> ADP + 6-Phospho-D-gluconate (R01737, EC 2.7.1.12). Catalysed by gluconokinase: hrd7_05240.
D-Glucose 6-phosphate <=> D-Fructose 6-phosphate (R00771, EC 5.3.1.9). Catalysed by transaldolase / glucose-6-phosphate isomerase: hrd7_30140.
D-Glucose 6-phosphate <=> 1D-myo-Inositol 3-phosphate (R07324, EC 5.5.1.4). Catalysed by myo-inositol-1-phosphate synthase: hrd7_24340.
1D-myo-Inositol 3-phosphate <=> myo-Inositol. 1D-myo-Inositol 3-phosphate + H2O <=> myo-Inositol + Orthophosphate (R01187, EC 3.1.3.25). Catalysed by myo-inositol-1(or 4)-monophosphatase: hrd7_09740.
Starch <=> D-Glucose 1-phosphate. Starch + Orthophosphate <=> Amylose + D-Glucose 1-phosphate (R02111, EC 2.4.1.1). Catalysed by glycogen phosphorylase: hrd7_14760, hrd7_16330; 4-alpha-glucanotransferase: hrd7_29240.
L-Homoserine <=> O-Succinyl-L-homoserine. Succinyl-CoA + L-Homoserine <=> CoA + O-Succinyl-L-homoserine (R01777, EC 2.3.1.46). Catalysed by homoserine O-succinyltransferase/O-acetyltransferase: hrd7_06790.
Succinate <=> Succinyl-CoA. ATP + Succinate + CoA <=> ADP + Orthophosphate + Succinyl-CoA (R00405, EC 6.2.1.5). Catalysed by succinyl-CoA synthetase alpha subunit: hrd7_23400; succinyl-CoA synthetase beta subunit: sucC (hrd7_23390).
L-Threonine <=> Glycine. L-Threonine <=> Glycine + Acetaldehyde (R00751, EC 4.1.2.48). Catalysed by threonine aldolase: hrd7_08190, ltaA (hrd7_32750).
Aminofructose 6-phosphate <=> Iminoerythrose 4-phosphate. Aminofructose 6-phosphate + D-Ribose 5-phosphate <=> Iminoerythrose 4-phosphate + Sedoheptulose 7-phosphate (R06590, EC 2.2.1.1). Catalysed by transketolase: hrd7_30160.
AMP <=> ADP. ATP + AMP <=> 2 ADP (R00127, EC 2.7.4.3). Catalysed by adenylate kinase: adk (hrd7_02050).
IMP <=> 1-(5'-Phosphoribosyl)-5-formamido-4-imidazolecarboxamide. IMP + H2O <=> 1-(5'-Phosphoribosyl)-5-formamido-4-imidazolecarboxamide (R01127, EC 3.5.4.10). Catalysed by phosphoribosylaminoimidazolecarboxamide formyltransferase / IMP cyclohydrolase: purH (hrd7_18710).
IMP <=> Xanthosine 5'-phosphate. IMP + NAD+ + H2O <=> Xanthosine 5'-phosphate + NADH + H+ (R01130, EC 1.1.1.205). Catalysed by IMP dehydrogenase: guaB (hrd7_18720).
Xanthosine 5'-phosphate <=> Xanthine. Xanthosine 5'-phosphate + Diphosphate <=> Xanthine + 5-Phospho-alpha-D-ribose 1-diphosphate (R02142, EC 2.4.2.22, 2.4.2.8). Catalysed by hypoxanthine phosphoribosyltransferase: hpt (hrd7_22060), hrd7_31440; xanthine phosphoribosyltransferase: xpt (hrd7_16540).
Xanthosine 5'-phosphate <=> Xanthosine. Xanthosine 5'-phosphate + H2O <=> Xanthosine + Orthophosphate (R02719, EC 3.1.3.5). Catalysed by 5'/3'-nucleotidase: surE_1 (hrd7_06000), surE_2 (hrd7_19460).
Xanthosine <=> Xanthine. Xanthosine + Orthophosphate <=> Xanthine + alpha-D-Ribose 1-phosphate (R02297, EC 2.4.2.1). Catalysed by purine-nucleoside phosphorylase: pupG (hrd7_32740).
L-Asparagine <=> L-Aspartate. ATP + L-Aspartate + L-Glutamine + H2O <=> AMP + Diphosphate + L-Asparagine + L-Glutamate (R00578, EC 6.3.5.4). Catalysed by asparagine synthase (glutamine-hydrolysing): hrd7_00900.
(S)-Lactate <=> Pyruvate. (S)-Lactate + NAD+ <=> Pyruvate + NADH + H+ (R00703, EC 1.1.1.27). Catalysed by L-lactate dehydrogenase: ldh (hrd7_32950).
Ethanol <=> Acetaldehyde. Ethanol + NADP+ <=> Acetaldehyde + NADPH + H+ (R00746, EC 1.1.1.2). Catalysed by alcohol dehydrogenase (NADP+): hrd7_28310.
Ethanol <=> Acetaldehyde. Ethanol + NAD+ <=> Acetaldehyde + NADH + H+ (R00754, EC 1.1.1.1). Catalysed by alcohol dehydrogenase: hrd7_15490, hrd7_30700.
5-Phosphoribosylamine <=> 5-Phospho-alpha-D-ribose 1-diphosphate. 5-Phosphoribosylamine + Diphosphate + L-Glutamate <=> L-Glutamine + 5-Phospho-alpha-D-ribose 1-diphosphate + H2O (R01072, EC 2.4.2.14). Catalysed by amidophosphoribosyltransferase: purF (hrd7_18680).
L-Leucine <=> 4-Methyl-2-oxopentanoate. L-Leucine + 2-Oxoglutarate <=> 4-Methyl-2-oxopentanoate + L-Glutamate (R01090, EC 2.6.1.42). Catalysed by branched-chain amino acid aminotransferase: ilvE.
beta-D-Glucose <=> beta-D-Glucose 6-phosphate. Polyphosphate + beta-D-Glucose <=> Polyphosphate + beta-D-Glucose 6-phosphate (R02187, EC 2.7.1.63). Catalysed by polyphosphate glucokinase: hrd7_29290.
Apo-[acyl-carrier protein] <=> Acyl-carrier protein. CoA + Apo-[acyl-carrier protein] <=> Adenosine 3',5'-bisphosphate + Acyl-carrier protein (R01625, EC 2.7.8.7). Catalysed by holo-[acyl-carrier protein] synthase: acpS (hrd7_19630).
Homoisocitrate <=> 2-Oxoadipate. Homoisocitrate + NAD+ <=> 2-Oxoadipate + CO2 + NADH + H+ (R01934, EC 1.1.1.87). Catalysed by homoisocitrate dehydrogenase: hicd (hrd7_27880).
alpha-D-Glucose <=> alpha-D-Glucose 6-phosphate. Polyphosphate + alpha-D-Glucose <=> Polyphosphate + alpha-D-Glucose 6-phosphate (R02189, EC 2.7.1.63). Catalysed by polyphosphate glucokinase: hrd7_29290.
Prunasin <=> Mandelonitrile. Prunasin + H2O <=> Mandelonitrile + D-Glucose (R02558, EC 3.2.1.21). Catalysed by beta-glucosidase: hrd7_18270; beta-glucosidase: hrd7_22730, hrd7_31830.
Prunasin <=> Amygdalin. Prunasin + D-Glucose <=> Amygdalin + H2O (R02985, EC 3.2.1.21). Catalysed by beta-glucosidase: hrd7_18270; beta-glucosidase: hrd7_22730, hrd7_31830.
5'-Phosphoribosylglycinamide <=> 5'-Phosphoribosyl-N-formylglycinamide. 10-Formyltetrahydrofolate + 5'-Phosphoribosylglycinamide <=> Tetrahydrofolate + 5'-Phosphoribosyl-N-formylglycinamide (R04325, EC 2.1.2.2). Catalysed by phosphoribosylglycinamide formyltransferase 1: purN (hrd7_18700).
5'-Phosphoribosyl-N-formylglycinamide <=> 2-(Formamido)-N1-(5'-phosphoribosyl)acetamidine. ATP + 5'-Phosphoribosyl-N-formylglycinamide + L-Glutamine + H2O <=> ADP + Orthophosphate + 2-(Formamido)-N1-(5'-phosphoribosyl)acetamidine + L-Glutamate (R04463, EC 6.3.5.3). Catalysed by phosphoribosylformylglycinamidine synthase subunit PurQ / glutaminase: purQ; phosphoribosylformylglycinamidine synthase subunit PurSL: purL (hrd7_18640).
5-Carboxyamino-1-(5-phospho-D-ribosyl)imidazole <=> 1-(5-Phospho-D-ribosyl)-5-amino-4-imidazolecarboxylate (R07405, EC 5.4.99.18). Catalysed by 5-(carboxyamino)imidazole ribonucleotide mutase: purE (hrd7_18670).
1-(5-Phospho-D-ribosyl)-5-amino-4-imidazolecarboxylate <=> 1-(5'-Phosphoribosyl)-5-amino-4-(N-succinocarboxamide)-imidazole. ATP + 1-(5-Phospho-D-ribosyl)-5-amino-4-imidazolecarboxylate + L-Aspartate <=> ADP + Orthophosphate + 1-(5'-Phosphoribosyl)-5-amino-4-(N-succinocarboxamide)-imidazole (R04591, EC 6.3.2.6). Catalysed by phosphoribosylaminoimidazole-succinocarboxamide synthase: purC (hrd7_18660).
1-(5'-Phosphoribosyl)-5-amino-4-imidazolecarboxamide <=> 1-(5'-Phosphoribosyl)-5-formamido-4-imidazolecarboxamide. 10-Formyltetrahydrofolate + 1-(5'-Phosphoribosyl)-5-amino-4-imidazolecarboxamide <=> Tetrahydrofolate + 1-(5'-Phosphoribosyl)-5-formamido-4-imidazolecarboxamide (R04560, EC 2.1.2.3). Catalysed by phosphoribosylaminoimidazolecarboxamide formyltransferase / IMP cyclohydrolase: purH.
Homoisocitrate <=> (Z)-But-1-ene-1,2,4-tricarboxylate. Homoisocitrate <=> (Z)-But-1-ene-1,2,4-tricarboxylate + H2O (R04371, EC 4.2.1.114). Catalysed by methanogen homoaconitase large subunit: leuC_2; methanogen homoaconitase small subunit: leuD_2.
D-Fructose <=> D-Fructose 6-phosphate. ATP + D-Fructose <=> ADP + D-Fructose 6-phosphate (R00760, EC 2.7.1.4). Catalysed by fructokinase: hrd7_06300, hrd7_19310.
Sucrose <=> D-Fructose. Sucrose + H2O <=> D-Fructose + D-Glucose (R00801, EC 3.2.1.20). Catalysed by alpha-glucosidase: hrd7_31580.
Enzyme N6-(dihydrolipoyl)lysine + NAD+ <=> Enzyme N6-(lipoyl)lysine + NADH + H+ (R07618, EC 1.8.1.4). Catalysed by dihydrolipoyl dehydrogenase: hrd7_19750.

Other genes on the map
hrd7_31380: pyruvate, phosphate dikinase [K01006; EC 2.7.9.1]
plsX (hrd7_22540): phosphate acyltransferase [K03621; EC 2.3.1.274]
hrd7_27820: acetylglutamate kinase [K05828; EC 2.7.2.17, 2.7.2.19]
argC (hrd7_27810): N-acetyl-gamma-glutamyl-phosphate reductase [K05829; EC 1.2.1.103, 1.2.1.106]
argD (hrd7_27830): acetylornithine aminotransferase [K05830; EC 2.6.1.118, 2.6.1.124]

The pathway described above: Biosynthesis of secondary metabolites - Leptolinea sp. HRD-7
KEGG pathway lek01110

Modules complete in this genome
Valine/isoleucine biosynthesis, pyruvate => valine / 2-oxobutanoate => isoleucine (M00019)
Cysteine biosynthesis, serine => cysteine (M00021)
Tryptophan biosynthesis, chorismate => tryptophan (M00023)
Leucine biosynthesis, 2-oxoisovalerate => 2-oxoisocaproate (M00432)

Related pathways
Glycolysis / Gluconeogenesis; Citrate cycle (TCA cycle); Pentose phosphate pathway; Ascorbate and aldarate metabolism; Ubiquinone and other terpenoid-quinone biosynthesis; Arginine biosynthesis; Purine metabolism; Alanine, aspartate and glutamate metabolism; Glycine, serine and threonine metabolism; Monobactam biosynthesis; Cysteine and methionine metabolism; Valine, leucine and isoleucine degradation; Valine, leucine and isoleucine biosynthesis; Lysine biosynthesis; Carbapenem biosynthesis; Histidine metabolism; Tryptophan metabolism; Phenylalanine, tyrosine and tryptophan biosynthesis; Phosphonate and phosphinate metabolism; Cyanoamino acid metabolism; Starch and sucrose metabolism; Streptomycin biosynthesis; Polyketide sugar unit biosynthesis; Acarbose and validamycin biosynthesis; Glycerophospholipid metabolism; Glyoxylate and dicarboxylate metabolism; Butanoate metabolism; Riboflavin metabolism; Pantothenate and CoA biosynthesis; Porphyrin metabolism; Terpenoid backbone biosynthesis; Biosynthesis of various plant secondary metabolites
